AGORA2 Streptococcus parasanguinis ATCC 903: Glycerophospholipid metabolism
Organism: Streptococcus parasanguinis ATCC 903
121 reactions and 15 genes.

1. 14-methyl-hexa-decanoyl-ACP[acyl-carrier-protein] transferase, EC 2.3.1.180
   14-methyl-hexa-decanoyl-ACP + CoA ⇌ acyl carrier protein + fa12coa,Anteiso-C17:0 CoA Anteisoheptadecanoyl-CoA  (cytosol)
   Genes: g.3590.peg.1227
   MetaNetX MNXR53361

2. 2-methylbutanoyl-CoA[acyl-carrier-protein] transferase, EC 2.3.1.180
   2-methylbutanoyl-CoA(4-) + acyl carrier protein ⇌ 2-methylbutanoyl-ACP,2-methylbutyryl-ACP + CoA  (cytosol)
   Genes: g.3590.peg.1227
   MetaNetX MNXR53357

3. 12-methyl-tetra-decanoyl-ACP[acyl-carrier-protein] transferase, EC 2.3.1.180
   12-methyl-tetra-decanoyl-ACP + CoA ⇌ acyl carrier protein + fa4coa,Anteiso-C15:0 CoA Anteisopentadecanoyl-CoA  (cytosol)
   Genes: g.3590.peg.1227
   MetaNetX MNXR53360

4. 2-methylpropionyl-CoA[acyl-carrier-protein] transferase, EC 2.3.1.180
   acyl carrier protein + isobutyryl-CoA(4-) ⇌ 2-methylpropionyl-ACP,isobutyryl-ACP + CoA  (cytosol)
   Genes: g.3590.peg.1227
   MetaNetX MNXR53359

5. 14-methyl-pentadecanoyl-ACP[acyl-carrier-protein] transferase, EC 2.3.1.180
   14-methyl-pentadecanoyl-ACP + CoA ⇌ acyl carrier protein + fa6coa,Iso-C16:0 CoA Isohexadecanoyl-CoA  (cytosol)
   Genes: g.3590.peg.1227
   MetaNetX MNXR53365

6. 15-methyl-hexa-decanoyl-ACP[acyl-carrier-protein] transferase, EC 2.3.1.180
   15-methyl-hexa-decanoyl-ACP + CoA ⇌ acyl carrier protein + fa11coa, Iso-C17:0 CoA Isoheptadecanoyl-CoA  (cytosol)
   Genes: g.3590.peg.1227
   MetaNetX MNXR53363

7. 13-methyl-tetra-decanoyl-ACP[acyl-carrier-protein] transferase, EC 2.3.1.180
   13-methyl-tetra-decanoyl-ACP + CoA ⇌ acyl carrier protein + fa3coa,Iso-C15:0 CoA Isopentadecanoyl-CoA  (cytosol)
   Genes: g.3590.peg.1227
   MetaNetX MNXR53362

8. 12-methyl-tridecanoyl-ACP[acyl-carrier-protein] transferase, EC 2.3.1.180
   12-methyl-tridecanoyl-ACP + CoA ⇌ acyl carrier protein + fa1coa,Iso-C14:0 CoA Isotetradecanoyl-CoA  (cytosol)
   Genes: g.3590.peg.1227
   MetaNetX MNXR53364

9. 3-methylbutanoyl-CoA[acyl-carrier-protein] transferase, EC 2.3.1.180
   acyl carrier protein + Isovaleryl-CoA ⇌ 3-methylbutanoyl-ACP,isovaleryl-ACP + CoA  (cytosol)
   Genes: g.3590.peg.1227
   MetaNetX MNXR53358

10. hexadecanoyl-ACP[acyl-carrier-protein] transferase, EC 2.3.1.180
   CoA + Palmitoyl-ACP (n-C16:0ACP) ⇌ acyl carrier protein + Palmitoyl-CoA (n-C16:0CoA)  (cytosol)
   Genes: g.3590.peg.1227
   MetaNetX MNXR78083

11. stearyl-ACP[acyl-carrier-protein] transferase, EC 2.3.1.180
   CoA + Octadecanoyl-ACP (n-C18:0ACP) ⇌ acyl carrier protein + Stearoyl-CoA (n-C18:0CoA)  (cytosol)
   Genes: g.3590.peg.1227
   MetaNetX MNXR53368

12. tetradecanoyl-ACP[acyl-carrier-protein] transferase, EC 2.3.1.180
   CoA + Myristoyl-ACP (n-C14:0ACP) ⇌ acyl carrier protein + Tetradecanoyl-CoA (n-C14:0CoA)  (cytosol)
   Genes: g.3590.peg.1227
   MetaNetX MNXR53366

13. myristoyl-1-acylglycerol-3-phosphate O-acyltransferase, EC 2.3.1.51
   1-tetradecanoyl-sn-glycerol 3-phosphate + Tetradecanoyl-CoA (n-C14:0CoA) → CoA + 1,2-ditetradecanoyl-sn-glycerol 3-phosphate  (cytosol)
   Genes: g.3590.peg.22
   MetaNetX MNXR94333

14. CDP-diacylglycerol synthetase (n-C14:0), EC 2.7.7.41
   CTP + H+ + 1,2-ditetradecanoyl-sn-glycerol 3-phosphate → CDP-1,2-ditetradecanoylglycerol + Diphosphate  (cytosol)
   Genes: g.3590.peg.75
   MetaNetX MNXR82152

15. Phosphatidylglycerol synthase (n-C14:0), EC 2.7.8.5
   CDP-1,2-ditetradecanoylglycerol + Glycerol 3-phosphate → CMP + H+ + Phosphatidylglycerophosphate (ditetradecanoyl, n-C14:0)  (cytosol)
   Genes: g.3590.peg.176
   MetaNetX MNXR69693

16. phosphatidylglycerol phosphate phosphatase (n-C14:0), EC 3.1.3.27
   H2O + Phosphatidylglycerophosphate (ditetradecanoyl, n-C14:0) → Phosphatidylglycerol (ditetradecanoyl, n-C14:0) + phosphate  (cytosol)
   Genes: g.3590.peg.358
   MetaNetX MNXR94243

17. myristoyl-cardiolipin synthase, EC 2.7.8.-
   2 Phosphatidylglycerol (ditetradecanoyl, n-C14:0) ⇌ cardiolipin (tetratetradecanoyl, n-C14:0) + Glycerol  (cytosol)
   Genes: g.3590.peg.819
   MetaNetX MNXR94338

18. palmitoyl-cardiolipin synthase, EC 2.7.8.-
   2 Phosphatidylglycerol (dihexadecanoyl, n-C16:0) ⇌ cardiolipin (tetrahexadecanoyl, n-C16:0) + Glycerol  (cytosol)
   Genes: g.3590.peg.819
   MetaNetX MNXR80553

19. stearoyl-cardiolipin synthase, EC 2.7.8.-
   2 Phosphatidylglycerol (dioctadecanoyl, n-C18:0) ⇌ cardiolipin (tetraoctadecanoyl, n-C18:0) + Glycerol  (cytosol)
   Genes: g.3590.peg.819
   MetaNetX MNXR80555

20. anteisopentadecanoyl-cardiolipin synthase, EC 2.7.8.-
   2 Phosphatidylglycerol (12-methyl-tetradecanoyl, anteiso-C15) ⇌ cardiolipin (12-methyl-tetradecanoyl, anteiso-C15) + Glycerol  (cytosol)
   Genes: g.3590.peg.819
   MetaNetX MNXR80560

21. anteisoheptadecanoyl-cardiolipin synthase, EC 2.7.8.-
   2 Phosphatidylglycerol (14-methyl-hexadecanoyl, anteiso-C17) ⇌ cardiolipin (14-methyl-hexadecanoyl, anteiso-C17) + Glycerol  (cytosol)
   Genes: g.3590.peg.819
   MetaNetX MNXR80557

22. isotetradecanoyl-cardiolipin synthase, EC 2.7.8.-
   2 Phosphatidylglycerol (12-methyltridecanoyl, iso-C14) ⇌ cardiolipin (12-methyl-tridecanoyl, iso-C14) + Glycerol  (cytosol)
   Genes: g.3590.peg.819
   MetaNetX MNXR80558

23. isopentadecanoyl-cardiolipin synthase, EC 2.7.8.-
   2 Phosphatidylglycerol (13-methyltetradecanoyl, iso-C15) ⇌ cardiolipin (13-methyl-tetradecanoyl, iso-C15) + Glycerol  (cytosol)
   Genes: g.3590.peg.819
   MetaNetX MNXR80559

24. isohexadecanoyl-cardiolipin synthase, EC 2.7.8.-
   2 Phosphatidylglycerol (14-methylpentadecanoyl, iso-C16) ⇌ cardiolipin (14-methyl-pentadecanoyl, iso-C16) + Glycerol  (cytosol)
   Genes: g.3590.peg.819
   MetaNetX MNXR80561

25. isoheptadecanoyl-cardiolipin synthase, EC 2.7.8.-
   2 Phosphatidylglycerol (15-methyl-hexadecanoyl, iso-C17) ⇌ cardiolipin (15-methyl-hexadecanoyl, iso-C17) + Glycerol  (cytosol)
   Genes: g.3590.peg.819
   MetaNetX MNXR80556

26. Glycerol dehydrogenase, EC 1.1.1.6
   Glycerol + NAD+ → glycerone + H+ + NADH  (cytosol)
   Genes: g.3590.peg.260 or g.3590.peg.260
   MetaNetX MNXR69172

27. Glycerol Kinase, EC 2.7.1.30
   ATP + Glycerol → ADP + Glycerol 3-phosphate + H+  (cytosol)
   Genes: g.3590.peg.1342
   Rhea 21647; KEGG R00847; MetaNetX MNXR100348

28. glycerol-3-phosphate acyltransferase (C12:0), EC 2.3.1.15
   Dodecanoyl-ACP (n-C12:0ACP) + Glycerol 3-phosphate → 1-acyl-sn-glycerol 3-phosphate(2-) + acyl carrier protein  (cytosol)
   Genes: g.3590.peg.1383 and g.3590.peg.492
   MetaNetX MNXR55513

29. 1-tetradecanoyl-sn-glycerol 3-phosphate O-acyltransferase (n-C12:0), EC 2.3.1.51
   1-acyl-sn-glycerol 3-phosphate(2-) + Dodecanoyl-ACP (n-C12:0ACP) → acyl carrier protein + 1,2-didodecanoyl-sn-glycerol 3-phosphate  (cytosol)
   Genes: g.3590.peg.22
   MetaNetX MNXR68311

30. CDP-diacylglycerol synthetase (n-C12:0), EC 2.7.7.41
   CTP + H+ + 1,2-didodecanoyl-sn-glycerol 3-phosphate → CDP-1,2-didodecanoylglycerol + Diphosphate  (cytosol)
   Genes: g.3590.peg.75
   MetaNetX MNXR68647

31. Phosphatidylglycerol synthase (n-C12:0), EC 2.7.8.5
   CDP-1,2-didodecanoylglycerol + Glycerol 3-phosphate → CMP + H+ + Phosphatidylglycerophosphate (didodecanoyl, n-C12:0)  (cytosol)
   Genes: g.3590.peg.176
   MetaNetX MNXR69692

32. phosphatidylglycerol phosphate phosphatase (n-C14:0), EC 3.1.3.27
   H2O + Phosphatidylglycerophosphate (didodecanoyl, n-C12:0) → Phosphatidylglycerol (didodecanoyl, n-C12:0) + phosphate  (cytosol)
   Genes: g.3590.peg.358
   MetaNetX MNXR69680

33. glycerol-3-phosphate acyltransferase (C14:0), EC 2.3.1.15
   Glycerol 3-phosphate + Myristoyl-ACP (n-C14:0ACP) → 1-tetradecanoyl-sn-glycerol 3-phosphate + acyl carrier protein  (cytosol)
   Genes: g.3590.peg.1383 and g.3590.peg.492
   MetaNetX MNXR69065

34. 1-tetradecanoyl-sn-glycerol 3-phosphate O-acyltransferase (n-C14:0), EC 2.3.1.51
   1-tetradecanoyl-sn-glycerol 3-phosphate + Myristoyl-ACP (n-C14:0ACP) → acyl carrier protein + 1,2-ditetradecanoyl-sn-glycerol 3-phosphate  (cytosol)
   Genes: g.3590.peg.22
   MetaNetX MNXR81582

35. glycerol-3-phosphate acyltransferase (C14:1), EC 2.3.1.15
   Glycerol 3-phosphate + cis-tetradec-7-enoyl-[acyl-carrier protein] (n-C14:1) → 1-tetradec-7-enoyl-sn-glycerol 3-phosphate + acyl carrier protein  (cytosol)
   Genes: g.3590.peg.1383 and g.3590.peg.492
   MetaNetX MNXR69066

36. 1-tetradec-7-enoyl-sn-glycerol 3-phosphate O-acyltransferase (n-C14:1), EC 2.3.1.51
   1-tetradec-7-enoyl-sn-glycerol 3-phosphate + cis-tetradec-7-enoyl-[acyl-carrier protein] (n-C14:1) → acyl carrier protein + 1,2-ditetradec-7-enoyl-sn-glycerol 3-phosphate  (cytosol)
   Genes: g.3590.peg.22
   MetaNetX MNXR68313

37. CDP-diacylglycerol synthetase (n-C14:1), EC 2.7.7.41
   CTP + H+ + 1,2-ditetradec-7-enoyl-sn-glycerol 3-phosphate → CDP-1,2-ditetradec-7-enoylglycerol + Diphosphate  (cytosol)
   Genes: g.3590.peg.75
   MetaNetX MNXR68649

38. Phosphatidylglycerol synthase (n-C14:1), EC 2.7.8.5
   CDP-1,2-ditetradec-7-enoylglycerol + Glycerol 3-phosphate → CMP + H+ + Phosphatidylglycerophosphate (ditetradec-7-enoyl, n-C14:1)  (cytosol)
   Genes: g.3590.peg.176
   MetaNetX MNXR69694

39. phosphatidylglycerol phosphate phosphatase (n-C14:1), EC 3.1.3.27
   H2O + Phosphatidylglycerophosphate (ditetradec-7-enoyl, n-C14:1) → Phosphatidylglycerol (ditetradec-7-enoyl, n-C14:1) + phosphate  (cytosol)
   Genes: g.3590.peg.358
   MetaNetX MNXR94244

40. glycerol-3-phosphate acyltransferase (C16:0), EC 2.3.1.15
   Glycerol 3-phosphate + Palmitoyl-ACP (n-C16:0ACP) → 1-hexadecanoyl-sn-glycerol 3-phosphate + acyl carrier protein  (cytosol)
   Genes: g.3590.peg.492 and g.3590.peg.1383
   MetaNetX MNXR69067

41. palmitoyl-1-acylglycerol-3-phosphate O-acyltransferase, EC 2.3.1.51
   1-hexadecanoyl-sn-glycerol 3-phosphate + Palmitoyl-CoA (n-C16:0CoA) → CoA + 1,2-dihexadecanoyl-sn-glycerol 3-phosphate  (cytosol)
   Genes: g.3590.peg.22
   MetaNetX MNXR94332

42. CDP-diacylglycerol synthetase (n-C16:0), EC 2.7.7.41
   CTP + H+ + 1,2-dihexadecanoyl-sn-glycerol 3-phosphate → CDP-1,2-dihexadecanoylglycerol + Diphosphate  (cytosol)
   Genes: g.3590.peg.75
   MetaNetX MNXR82153

43. Phosphatidylglycerol synthase (n-C16:0), EC 2.7.8.5
   CDP-1,2-dihexadecanoylglycerol + Glycerol 3-phosphate → CMP + H+ + Phosphatidylglycerophosphate (dihexadecanoyl, n-C16:0)  (cytosol)
   Genes: g.3590.peg.176
   MetaNetX MNXR69695

44. phosphatidylglycerol phosphate phosphatase (n-C16:0), EC 3.1.3.27
   H2O + Phosphatidylglycerophosphate (dihexadecanoyl, n-C16:0) → Phosphatidylglycerol (dihexadecanoyl, n-C16:0) + phosphate  (cytosol)
   Genes: g.3590.peg.358
   MetaNetX MNXR69683

45. 1-hexadecanoyl-sn-glycerol 3-phosphate O-acyltransferase (n-C16:0), EC 2.3.1.51
   1-hexadecanoyl-sn-glycerol 3-phosphate + Palmitoyl-ACP (n-C16:0ACP) → acyl carrier protein + 1,2-dihexadecanoyl-sn-glycerol 3-phosphate  (cytosol)
   Genes: g.3590.peg.22
   MetaNetX MNXR81583

46. glycerol-3-phosphate acyltransferase (C16:1), EC 2.3.1.15
   Glycerol 3-phosphate + cis-hexadec-9-enoyl-[acyl-carrier protein] (n-C16:1) → 1-hexadec-9-enoyl-sn-glycerol 3-phosphate + acyl carrier protein  (cytosol)
   Genes: g.3590.peg.492 and g.3590.peg.1383
   MetaNetX MNXR82925

47. 1-hexadec-7-enoyl-sn-glycerol 3-phosphate O-acyltransferase (n-C16:1), EC 2.3.1.51
   1-hexadec-9-enoyl-sn-glycerol 3-phosphate + cis-hexadec-9-enoyl-[acyl-carrier protein] (n-C16:1) → acyl carrier protein + 1,2-dihexadec-9-enoyl-sn-glycerol 3-phosphate  (cytosol)
   Genes: g.3590.peg.22
   MetaNetX MNXR81585

48. CDP-diacylglycerol synthetase (n-C16:1), EC 2.7.7.41
   CTP + H+ + 1,2-dihexadec-9-enoyl-sn-glycerol 3-phosphate → CDP-1,2-dihexadec-9-enoylglycerol + Diphosphate  (cytosol)
   Genes: g.3590.peg.75
   MetaNetX MNXR68652

49. Phosphatidylglycerol synthase (n-C16:1), EC 2.7.8.5
   CDP-1,2-dihexadec-9-enoylglycerol + Glycerol 3-phosphate → CMP + H+ + Phosphatidylglycerophosphate (dihexadec-9-enoyl, n-C16:1)  (cytosol)
   Genes: g.3590.peg.176
   MetaNetX MNXR69697

50. phosphatidylglycerol phosphate phosphatase (n-C16:1), EC 3.1.3.27
   H2O + Phosphatidylglycerophosphate (dihexadec-9-enoyl, n-C16:1) → Phosphatidylglycerol (dihexadec-9-enoyl, n-C16:1) + phosphate  (cytosol)
   Genes: g.3590.peg.358
   MetaNetX MNXR69685

51. glycerol-3-phosphate acyltransferase (C18:0), EC 2.3.1.15
   Glycerol 3-phosphate + Octadecanoyl-ACP (n-C18:0ACP) → 1-octadecanoyl-sn-glycerol 3-phosphate + acyl carrier protein  (cytosol)
   Genes: g.3590.peg.1383 and g.3590.peg.492
   MetaNetX MNXR82926

52. stearoyl-1-acylglycerol-3-phosphate O-acyltransferase, EC 2.3.1.51
   1-octadecanoyl-sn-glycerol 3-phosphate + Stearoyl-CoA (n-C18:0CoA) → CoA + 1,2-dioctadecanoyl-sn-glycerol 3-phosphate  (cytosol)
   Genes: g.3590.peg.22
   MetaNetX MNXR94334

53. CDP-diacylglycerol synthetase (n-C18:0), EC 2.7.7.41
   CTP + H+ + 1,2-dioctadecanoyl-sn-glycerol 3-phosphate → CDP-1,2-dioctadecanoylglycerol + Diphosphate  (cytosol)
   Genes: g.3590.peg.75
   MetaNetX MNXR82154

54. Phosphatidylglycerol synthase (n-C18:0), EC 2.7.8.5
   CDP-1,2-dioctadecanoylglycerol + Glycerol 3-phosphate → CMP + H+ + Phosphatidylglycerophosphate (dioctadecanoyl, n-C18:0)  (cytosol)
   Genes: g.3590.peg.176
   MetaNetX MNXR69698

55. phosphatidylglycerol phosphate phosphatase (n-C18:0), EC 3.1.3.27
   H2O + Phosphatidylglycerophosphate (dioctadecanoyl, n-C18:0) → Phosphatidylglycerol (dioctadecanoyl, n-C18:0) + phosphate  (cytosol)
   Genes: g.3590.peg.358
   MetaNetX MNXR69686

56. Phosphatidylserine syntase (n-C18:0), EC 2.7.8.8
   CDP-1,2-dioctadecanoylglycerol + L-serine → CMP + H+ + phosphatidylserine (dioctadecanoyl, n-C18:0)  (cytosol)
   MetaNetX MNXR69817

57. Phosphatidylserine decarboxylase (n-C18:0), EC 4.1.1.65
   H+ + phosphatidylserine (dioctadecanoyl, n-C18:0) → CO2 + phosphatidylethanolamine (dioctadecanoyl, n-C18:0)  (cytosol)
   MetaNetX MNXR69806

58. Phosphatidate phosphatase (n-C18:0), EC 3.1.3.4
   H2O + 1,2-dioctadecanoyl-sn-glycerol 3-phosphate → 1,2-Diacyl-sn-glycerol (dioctadecanoyl, n-C18:0) + phosphate  (cytosol)
   MetaNetX MNXR94236

59. diacylglycerol kinase (n-C18:0), EC 2.7.1.107
   1,2-Diacyl-sn-glycerol (dioctadecanoyl, n-C18:0) + ATP → ADP + H+ + 1,2-dioctadecanoyl-sn-glycerol 3-phosphate  (cytosol)
   Genes: g.3590.peg.1891
   MetaNetX MNXR94183

60. 1-octadecanoyl-sn-glycerol 3-phosphate O-acyltransferase (n-C18:0), EC 2.3.1.51
   1-octadecanoyl-sn-glycerol 3-phosphate + Octadecanoyl-ACP (n-C18:0ACP) → acyl carrier protein + 1,2-dioctadecanoyl-sn-glycerol 3-phosphate  (cytosol)
   Genes: g.3590.peg.22
   MetaNetX MNXR81586

61. glycerol-3-phosphate acyltransferase (C18:1), EC 2.3.1.15
   Glycerol 3-phosphate + cis-octadec-11-enoyl-[acyl-carrier protein] (n-C18:1) → 1-octadec-11-enoyl-sn-glycerol 3-phosphate + acyl carrier protein  (cytosol)
   Genes: g.3590.peg.1383 and g.3590.peg.492
   MetaNetX MNXR82928

62. 1-octadec-7-enoyl-sn-glycerol 3-phosphate O-acyltransferase (n-C18:1), EC 2.3.1.51
   1-octadec-11-enoyl-sn-glycerol 3-phosphate + cis-octadec-11-enoyl-[acyl-carrier protein] (n-C18:1) → acyl carrier protein + 1,2-dioctadec-11-enoyl-sn-glycerol 3-phosphate  (cytosol)
   Genes: g.3590.peg.22
   MetaNetX MNXR81588

63. CDP-diacylglycerol synthetase (n-C18:1), EC 2.7.7.41
   CTP + H+ + 1,2-dioctadec-11-enoyl-sn-glycerol 3-phosphate → CDP-1,2-dioctadec-11-enoylglycerol + Diphosphate  (cytosol)
   Genes: g.3590.peg.75
   MetaNetX MNXR68654

64. Phosphatidylglycerol synthase (n-C18:1), EC 2.7.8.5
   CDP-1,2-dioctadec-11-enoylglycerol + Glycerol 3-phosphate → CMP + H+ + Phosphatidylglycerophosphate (dioctadec-11-enoyl, n-C18:1)  (cytosol)
   Genes: g.3590.peg.176
   MetaNetX MNXR69699

65. phosphatidylglycerol phosphate phosphatase (n-C18:1), EC 3.1.3.27
   H2O + Phosphatidylglycerophosphate (dioctadec-11-enoyl, n-C18:1) → Phosphatidylglycerol (dioctadec-11-enoyl, n-C18:1) + phosphate  (cytosol)
   Genes: g.3590.peg.358
   MetaNetX MNXR69687

66. anteisopentadecanoyl-glycerol-3-phosphate O-acyltransferase, EC 2.3.1.15
   fa4coa,Anteiso-C15:0 CoA Anteisopentadecanoyl-CoA + Glycerol 3-phosphate + H+ → 1-anteisopentadecanoyl-sn-glycerol 3-phosphate (12-methyl-tetradecanoyl, anteiso-C15) + CoA  (cytosol)
   Genes: g.3590.peg.492 and g.3590.peg.1383
   MetaNetX MNXR28666

67. anteisopentadecanoyl-1-acylglycerol-3-phosphate O-acyltransferase, EC 2.3.1.51
   1-anteisopentadecanoyl-sn-glycerol 3-phosphate (12-methyl-tetradecanoyl, anteiso-C15) + fa4coa,Anteiso-C15:0 CoA Anteisopentadecanoyl-CoA → CoA + H+ + 1,2-dianteisopentadecanoyl-sn-glycerol 3-phosphate (12-methyl-tetradecanoyl, anteiso-C15)  (cytosol)
   Genes: g.3590.peg.22
   MetaNetX MNXR28675

68. anteisopentadecanoyl-phosphatidate cytidylyltransferase, EC 2.7.7.41
   CTP + H+ + 1,2-dianteisopentadecanoyl-sn-glycerol 3-phosphate (12-methyl-tetradecanoyl, anteiso-C15) → CDP-1,2-dianteisopentadecanoylglycerol (12-methyl-tetradecanoyl, anteiso-C15) + Diphosphate  (cytosol)
   Genes: g.3590.peg.75
   MetaNetX MNXR80505

69. anteisopentadecanoyl-CDPdiacylglycerolsn-glycerol-3-phosphate 3-phosphatidyltransferase, EC 2.7.8.5
   CDP-1,2-dianteisopentadecanoylglycerol (12-methyl-tetradecanoyl, anteiso-C15) + Glycerol 3-phosphate → CMP + H+ + Phosphatidylglycerophosphate (12-methyl-tetradecanoyl, anteiso-C15)  (cytosol)
   Genes: g.3590.peg.176
   MetaNetX MNXR28720

70. anteisopentadecanoyl-Phosphatidylglycerophosphate phosphohydrolase, EC 3.1.3.27
   H2O + Phosphatidylglycerophosphate (12-methyl-tetradecanoyl, anteiso-C15) → Phosphatidylglycerol (12-methyl-tetradecanoyl, anteiso-C15) + phosphate  (cytosol)
   Genes: g.3590.peg.358
   MetaNetX MNXR28726

71. anteisoheptadecanoyl-glycerol-3-phosphate O-acyltransferase, EC 2.3.1.15
   fa12coa,Anteiso-C17:0 CoA Anteisoheptadecanoyl-CoA + Glycerol 3-phosphate → 1-anteisoheptadecanoyl-sn-glycerol 3-phosphate (14-methyl-hexadecanoyl, anteiso-C17) + CoA  (cytosol)
   Genes: g.3590.peg.492 and g.3590.peg.1383
   MetaNetX MNXR28663

72. anteisoheptadecanoyl-1-acylglycerol-3-phosphate O-acyltransferase, EC 2.3.1.51
   1-anteisoheptadecanoyl-sn-glycerol 3-phosphate (14-methyl-hexadecanoyl, anteiso-C17) + fa12coa,Anteiso-C17:0 CoA Anteisoheptadecanoyl-CoA → CoA + 1,2-dianteisoheptadecanoyl-sn-glycerol 3-phosphate (14-methyl-hexadecanoyl, anteiso-C17)  (cytosol)
   Genes: g.3590.peg.22
   MetaNetX MNXR28671

73. anteisoheptadecanoyl-phosphatidate cytidylyltransferase, EC 2.7.7.41
   CTP + H+ + 1,2-dianteisoheptadecanoyl-sn-glycerol 3-phosphate (14-methyl-hexadecanoyl, anteiso-C17) → CDP-1,2-dianteisoheptadecanoylglycerol (14-methyl-hexadecanoyl, anteiso-C17) + Diphosphate  (cytosol)
   Genes: g.3590.peg.75
   MetaNetX MNXR80502

74. anteisoheptadecanoyl-CDPdiacylglycerolsn-glycerol-3-phosphate 3-phosphatidyltransferase, EC 2.7.8.5
   CDP-1,2-dianteisoheptadecanoylglycerol (14-methyl-hexadecanoyl, anteiso-C17) + Glycerol 3-phosphate → CMP + H+ + Phosphatidylglycerophosphate (14-methyl-hexadecanoyl, anteiso-C17)  (cytosol)
   Genes: g.3590.peg.176
   MetaNetX MNXR28717

75. anteisoheptadecanoyl-Phosphatidylglycerophosphate phosphohydrolase, EC 3.1.3.27
   H2O + Phosphatidylglycerophosphate (14-methyl-hexadecanoyl, anteiso-C17) → Phosphatidylglycerol (14-methyl-hexadecanoyl, anteiso-C17) + phosphate  (cytosol)
   Genes: g.3590.peg.358
   MetaNetX MNXR28723

76. anteisoheptadecanoyl-CDPdiacylglycerol-serine O-phosphatidyltransferase, EC 2.7.8.8
   CDP-1,2-dianteisoheptadecanoylglycerol (14-methyl-hexadecanoyl, anteiso-C17) + L-serine → CMP + H+ + Phosphatidylserine (14-methyl-hexadecanoyl, anteiso-C17)  (cytosol)
   MetaNetX MNXR28684

77. anteisoheptadecanoyl-phosphatidylserine decarboxylase, EC 4.1.1.65
   H+ + Phosphatidylserine (14-methyl-hexadecanoyl, anteiso-C17) → CO2 + Phosphatidylethanolamine (14-methyl-hexadecanoyl, anteiso-C17)  (cytosol)
   MetaNetX MNXR28690

78. anteisoheptadecanoyl-phosphatidic acid phosphatase, EC 3.1.3.4
   H2O + 1,2-dianteisoheptadecanoyl-sn-glycerol 3-phosphate (14-methyl-hexadecanoyl, anteiso-C17) → 1,2-Dianteisoheptadecanoyl-sn-glycerol + phosphate  (cytosol)
   MetaNetX MNXR28696

79. anteisoheptadecanoyl-UDP-glucosyltransferase (monoglucosyl)
   1,2-Dianteisoheptadecanoyl-sn-glycerol + UDPglucose ⇌ H+ + Monoglucosyl-1,2 dianteisoheptadecanoylglycerol + UDP  (cytosol)
   MetaNetX MNXR80529

80. anteisoheptadecanoyl-UDP-glucosyltransferase (diglucosyl)
   Monoglucosyl-1,2 dianteisoheptadecanoylglycerol + UDPglucose ⇌ Diglucosyl-1,2 dianteisoheptadecanoylglycerol + H+ + UDP  (cytosol)
   MetaNetX MNXR80520

81. anteisoheptadecanoyl-Diacylglycerol kinase, EC 2.7.1.107
   1,2-Dianteisoheptadecanoyl-sn-glycerol + ATP → ADP + H+ + 1,2-dianteisoheptadecanoyl-sn-glycerol 3-phosphate (14-methyl-hexadecanoyl, anteiso-C17)  (cytosol)
   Genes: g.3590.peg.1891
   MetaNetX MNXR28711

82. isotetradecanoyl-glycerol-3-phosphate O-acyltransferase, EC 2.3.1.15
   Glycerol 3-phosphate + H+ + fa1coa,Iso-C14:0 CoA Isotetradecanoyl-CoA → 1-isotetradecanoyl-sn-glycerol 3-phosphate (12-methyl-tridecanoyl, iso-C14) + CoA  (cytosol)
   Genes: g.3590.peg.492 and g.3590.peg.1383
   MetaNetX MNXR28664

83. isotetradecanoyl-1-acylglycerol-3-phosphate O-acyltransferase, EC 2.3.1.51
   1-isotetradecanoyl-sn-glycerol 3-phosphate (12-methyl-tridecanoyl, iso-C14) + fa1coa,Iso-C14:0 CoA Isotetradecanoyl-CoA → CoA + H+ + 1,2-diisotetradecanoyl-sn-glycerol 3-phosphate (12-methyl-tridecanoyl, iso-C14)  (cytosol)
   Genes: g.3590.peg.22
   MetaNetX MNXR28673

84. isotetradecanoyl-phosphatidate cytidylyltransferase, EC 2.7.7.41
   CTP + H+ + 1,2-diisotetradecanoyl-sn-glycerol 3-phosphate (12-methyl-tridecanoyl, iso-C14) → CDP-1,2-diisotetradecanoylglycerol (12-methyl-tridecanoyl, iso-C14) + Diphosphate  (cytosol)
   Genes: g.3590.peg.75
   MetaNetX MNXR80503

85. isotetradecanoyl-CDPdiacylglycerolsn-glycerol-3-phosphate 3-phosphatidyltransferase, EC 2.7.8.5
   CDP-1,2-diisotetradecanoylglycerol (12-methyl-tridecanoyl, iso-C14) + Glycerol 3-phosphate → CMP + H+ + Phosphatidylglycerophosphate (12-methyltridecanoyl, iso-C14)  (cytosol)
   Genes: g.3590.peg.176
   MetaNetX MNXR28718

86. isotetradecanoyl-Phosphatidylglycerophosphate phosphohydrolase, EC 3.1.3.27
   H2O + Phosphatidylglycerophosphate (12-methyltridecanoyl, iso-C14) → Phosphatidylglycerol (12-methyltridecanoyl, iso-C14) + phosphate  (cytosol)
   Genes: g.3590.peg.358
   MetaNetX MNXR28724

87. isopentadecanoyl-glycerol-3-phosphate O-acyltransferase, EC 2.3.1.15
   Glycerol 3-phosphate + H+ + fa3coa,Iso-C15:0 CoA Isopentadecanoyl-CoA → 1-isopentadecanoyl-sn-glycerol 3-phosphate (13-methyl-tetradecanoyl, iso-C15) + CoA  (cytosol)
   Genes: g.3590.peg.1383 and g.3590.peg.492
   MetaNetX MNXR28665

88. isopentadecanoyl-1-acylglycerol-3-phosphate O-acyltransferase, EC 2.3.1.51
   1-isopentadecanoyl-sn-glycerol 3-phosphate (13-methyl-tetradecanoyl, iso-C15) + fa3coa,Iso-C15:0 CoA Isopentadecanoyl-CoA → CoA + H+ + 1,2-diisopentadecanoyl-sn-glycerol 3-phosphate (13-methyl-tetradecanoyl, iso-C15)  (cytosol)
   Genes: g.3590.peg.22
   MetaNetX MNXR28674

89. isopentadecanoyl-phosphatidate cytidylyltransferase, EC 2.7.7.41
   CTP + H+ + 1,2-diisopentadecanoyl-sn-glycerol 3-phosphate (13-methyl-tetradecanoyl, iso-C15) → CDP-1,2-diisopentadecanoylglycerol (13-methyl-tetradecanoyl, iso-C15) + Diphosphate  (cytosol)
   Genes: g.3590.peg.75
   MetaNetX MNXR80504

90. isopentadecanoyl-CDPdiacylglycerolsn-glycerol-3-phosphate 3-phosphatidyltransferase, EC 2.7.8.5
   CDP-1,2-diisopentadecanoylglycerol (13-methyl-tetradecanoyl, iso-C15) + Glycerol 3-phosphate → CMP + H+ + Phosphatidylglycerophosphate (13-methyltetradecanoyl, iso-C15)  (cytosol)
   Genes: g.3590.peg.176
   MetaNetX MNXR28719

91. isopentadecanoyl-Phosphatidylglycerophosphate phosphohydrolase, EC 3.1.3.27
   H2O + Phosphatidylglycerophosphate (13-methyltetradecanoyl, iso-C15) → Phosphatidylglycerol (13-methyltetradecanoyl, iso-C15) + phosphate  (cytosol)
   Genes: g.3590.peg.358
   MetaNetX MNXR28725

92. isohexadecanoyl-glycerol-3-phosphate O-acyltransferase, EC 2.3.1.15
   Glycerol 3-phosphate + H+ + fa6coa,Iso-C16:0 CoA Isohexadecanoyl-CoA → 1-isohexadecanoyl-sn-glycerol 3-phosphate (14-methyl-pentadecanoyl, iso-C16) + CoA  (cytosol)
   Genes: g.3590.peg.492 and g.3590.peg.1383
   MetaNetX MNXR28667

93. isohexadecanoyl-1-acylglycerol-3-phosphate O-acyltransferase, EC 2.3.1.51
   1-isohexadecanoyl-sn-glycerol 3-phosphate (14-methyl-pentadecanoyl, iso-C16) + fa6coa,Iso-C16:0 CoA Isohexadecanoyl-CoA → CoA + H+ + 1,2-diisohexadecanoyl-sn-glycerol 3-phosphate (14-methyl-pentadecanoyl, iso-C16)  (cytosol)
   Genes: g.3590.peg.22
   MetaNetX MNXR28676

94. isohexadecanoyl-phosphatidate cytidylyltransferase, EC 2.7.7.41
   CTP + H+ + 1,2-diisohexadecanoyl-sn-glycerol 3-phosphate (14-methyl-pentadecanoyl, iso-C16) → CDP-1,2-diisohexadecanoylglycerol (14-methyl-pentadecanoyl, iso-C16) + Diphosphate  (cytosol)
   Genes: g.3590.peg.75
   MetaNetX MNXR80506

95. isohexadecanoyl-CDPdiacylglycerolsn-glycerol-3-phosphate 3-phosphatidyltransferase, EC 2.7.8.5
   CDP-1,2-diisohexadecanoylglycerol (14-methyl-pentadecanoyl, iso-C16) + Glycerol 3-phosphate → CMP + H+ + Phosphatidylglycerophosphate (14-methylpentadecanoyl, iso-C16)  (cytosol)
   Genes: g.3590.peg.176
   MetaNetX MNXR28721

96. isohexadecanoyl-Phosphatidylglycerophosphate phosphohydrolase, EC 3.1.3.27
   H2O + Phosphatidylglycerophosphate (14-methylpentadecanoyl, iso-C16) → Phosphatidylglycerol (14-methylpentadecanoyl, iso-C16) + phosphate  (cytosol)
   Genes: g.3590.peg.358
   MetaNetX MNXR28727

97. isoheptadecanoyl-glycerol-3-phosphate O-acyltransferase, EC 2.3.1.15
   Glycerol 3-phosphate + fa11coa, Iso-C17:0 CoA Isoheptadecanoyl-CoA → 1-isoheptadecanoyl-sn-glycerol 3-phosphate (15-methyl-hexadecanoyl, iso-C17) + CoA  (cytosol)
   Genes: g.3590.peg.492 and g.3590.peg.1383
   MetaNetX MNXR28662

98. isoheptadecanoyl-1-acylglycerol-3-phosphate O-acyltransferase, EC 2.3.1.51
   1-isoheptadecanoyl-sn-glycerol 3-phosphate (15-methyl-hexadecanoyl, iso-C17) + fa11coa, Iso-C17:0 CoA Isoheptadecanoyl-CoA → CoA + 1,2-diisoheptadecanoyl-sn-glycerol 3-phosphate (15-methyl-hexadecanoyl, iso-C17)  (cytosol)
   Genes: g.3590.peg.22
   MetaNetX MNXR28672

99. isoheptadecanoyl-phosphatidate cytidylyltransferase, EC 2.7.7.41
   CTP + H+ + 1,2-diisoheptadecanoyl-sn-glycerol 3-phosphate (15-methyl-hexadecanoyl, iso-C17) → CDP-1,2-diisoheptadecanoylglycerol (15-methyl-hexadecanoyl, iso-C17) + Diphosphate  (cytosol)
   Genes: g.3590.peg.75
   MetaNetX MNXR80501

100. isoheptadecanoyl-CDPdiacylglycerolsn-glycerol-3-phosphate 3-phosphatidyltransferase, EC 2.7.8.5
   CDP-1,2-diisoheptadecanoylglycerol (15-methyl-hexadecanoyl, iso-C17) + Glycerol 3-phosphate → CMP + H+ + Phosphatidylglycerophosphate (15-methyl-hexadecanoyl, iso-C17)  (cytosol)
   Genes: g.3590.peg.176
   MetaNetX MNXR28716

101. isoheptadecanoyl-Phosphatidylglycerophosphate phosphohydrolase, EC 3.1.3.27
   H2O + Phosphatidylglycerophosphate (15-methyl-hexadecanoyl, iso-C17) → Phosphatidylglycerol (15-methyl-hexadecanoyl, iso-C17) + phosphate  (cytosol)
   Genes: g.3590.peg.358
   MetaNetX MNXR28722

102. isoheptadecanoyl-CDPdiacylglycerol-serine O-phosphatidyltransferase, EC 2.7.8.8
   CDP-1,2-diisoheptadecanoylglycerol (15-methyl-hexadecanoyl, iso-C17) + L-serine → CMP + H+ + Phosphatidylserine (15-methyl-hexadecanoyl, iso-C17)  (cytosol)
   MetaNetX MNXR28683

103. isoheptadecanoyl-phosphatidylserine decarboxylase, EC 4.1.1.65
   H+ + Phosphatidylserine (15-methyl-hexadecanoyl, iso-C17) → CO2 + Phosphatidylethanolamine (15-methyl-hexadecanoyl, iso-C17)  (cytosol)
   MetaNetX MNXR28689

104. isoheptadecanoyl-phosphatidic acid phosphatase, EC 3.1.3.4
   H2O + 1,2-diisoheptadecanoyl-sn-glycerol 3-phosphate (15-methyl-hexadecanoyl, iso-C17) → 1,2-Diisoheptadecanoyl-sn-glycerol + phosphate  (cytosol)
   MetaNetX MNXR28695

105. isoheptadecanoyl-Diacylglycerol kinase, EC 2.7.1.107
   1,2-Diisoheptadecanoyl-sn-glycerol + ATP → ADP + H+ + 1,2-diisoheptadecanoyl-sn-glycerol 3-phosphate (15-methyl-hexadecanoyl, iso-C17)  (cytosol)
   Genes: g.3590.peg.1891
   MetaNetX MNXR28710

106. glycerol-3-phosphate cytidylyltransferase, EC 2.7.7.39
   CTP + Glycerol 3-phosphate + H+ → CDPglycerol + Diphosphate  (cytosol)
   MetaNetX MNXR99874

107. Glycerol-3-Phosphate Dehydrogenase (NAD), EC 1.1.1.94
   Glycerol 3-phosphate + NAD+ ⇌ Dihydroxyacetone phosphate + H+ + NADH  (cytosol)
   Genes: g.3590.peg.64 or g.3590.peg.64
   MetaNetX MNXR2438

108. glycerol-3-phosphate dehydrogenase (NADP), EC 1.1.1.94
   Glycerol 3-phosphate + NADP+ → Dihydroxyacetone phosphate + H+ + NADPH  (cytosol)
   Genes: g.3590.peg.64 or g.3590.peg.64
   Rhea 11099; KEGG R00844; MetaNetX MNXR99877

109. apolipoprotein N acyl transferase, EC 2.3.1.-
   Acetyl-CoA + H2O + 2,3,4,5-Tetrahydrodipicolinate ⇌ N Acetyl L 2 amino 6 oxopimelate + CoA  (cytosol)
   Genes: 888048.3.1410.peg
   MetaNetX MNXR7835

110. Choline Kinase, EC 2.7.1.32
   ATP + Choline → ADP + choline phosphate(1-) + H+  (cytosol)
   Genes: g.3590.peg.562
   Rhea 12840; KEGG R01021; MetaNetX MNXR96702

111. diacylglycerol kinase (n-C12:0), EC 2.7.1.107
   1,2-Diacyl-sn-glycerol (didodecanoyl, n-C12:0) + ATP → ADP + H+ + 1,2-didodecanoyl-sn-glycerol 3-phosphate  (cytosol)
   Genes: g.3590.peg.1891
   MetaNetX MNXR94179

112. diacylglycerol kinase (n-C14:0), EC 2.7.1.107
   1,2-Diacyl-sn-glycerol (ditetradecanoyl, n-C14:0) + ATP → ADP + H+ + 1,2-ditetradecanoyl-sn-glycerol 3-phosphate  (cytosol)
   Genes: g.3590.peg.1891
   MetaNetX MNXR94180

113. diacylglycerol kinase (n-C14:1), EC 2.7.1.107
   1,2-Diacyl-sn-glycerol (ditetradec-7-enoyl, n-C14:1) + ATP → ADP + H+ + 1,2-ditetradec-7-enoyl-sn-glycerol 3-phosphate  (cytosol)
   Genes: g.3590.peg.1891
   MetaNetX MNXR94181

114. diacylglycerol kinase (n-C16:0), EC 2.7.1.107
   1,2-Diacyl-sn-glycerol (dihexadecanoyl, n-C16:0) + ATP → ADP + H+ + 1,2-dihexadecanoyl-sn-glycerol 3-phosphate  (cytosol)
   Genes: g.3590.peg.1891
   MetaNetX MNXR82117

115. diacylglycerol kinase (n-C16:1), EC 2.7.1.107
   1,2-Diacyl-sn-glycerol (dihexadec-9-enoyl, n-C16:1) + ATP → ADP + H+ + 1,2-dihexadec-9-enoyl-sn-glycerol 3-phosphate  (cytosol)
   Genes: g.3590.peg.1891
   MetaNetX MNXR94182

116. diacylglycerol kinase (n-C18:1), EC 2.7.1.107
   1,2-Diacyl-sn-glycerol (dioctadec-11-enoyl, n-C18:1) + ATP → ADP + H+ + 1,2-dioctadec-11-enoyl-sn-glycerol 3-phosphate  (cytosol)
   Genes: g.3590.peg.1891
   MetaNetX MNXR94184

117. anteisopentadecanoyl-Diacylglycerol kinase, EC 2.7.1.107
   1,2-Dianteisopentadecanoyl-sn-glycerol + ATP → ADP + H+ + 1,2-dianteisopentadecanoyl-sn-glycerol 3-phosphate (12-methyl-tetradecanoyl, anteiso-C15)  (cytosol)
   Genes: g.3590.peg.1891
   MetaNetX MNXR28714

118. isohexadecanoyl-Diacylglycerol kinase, EC 2.7.1.107
   1,2-Diisohexadecanoyl-sn-glycerol + ATP → ADP + H+ + 1,2-diisohexadecanoyl-sn-glycerol 3-phosphate (14-methyl-pentadecanoyl, iso-C16)  (cytosol)
   Genes: g.3590.peg.1891
   MetaNetX MNXR28715

119. isopentadecanoyl-Diacylglycerol kinase, EC 2.7.1.107
   1,2-Diisopentadecanoyl-sn-glycerol + ATP → ADP + H+ + 1,2-diisopentadecanoyl-sn-glycerol 3-phosphate (13-methyl-tetradecanoyl, iso-C15)  (cytosol)
   Genes: g.3590.peg.1891
   MetaNetX MNXR28713

120. isotetradecanoyl-Diacylglycerol kinase, EC 2.7.1.107
   1,2-Diisotetradecanoyl-sn-glycerol + ATP → ADP + H+ + 1,2-diisotetradecanoyl-sn-glycerol 3-phosphate (12-methyl-tridecanoyl, iso-C14)  (cytosol)
   Genes: g.3590.peg.1891
   MetaNetX MNXR28712

121. Phosphoethanolamine Cytidyltransferase, EC 2.7.7.14
   CTP + O-phosphonatoethanaminium(1-) + H+ → CDP-ethanolamine(1-) + Diphosphate  (cytosol)
   Genes: g.3590.peg.1472
   Rhea 24595; KEGG R02038; MetaNetX MNXR102498

Genes: g.3590.peg.1227, g.3590.peg.22, 888048.3.1410.peg, g.3590.peg.562, g.3590.peg.819, g.3590.peg.1891, g.3590.peg.75, g.3590.peg.1383, g.3590.peg.492, g.3590.peg.64, g.3590.peg.260, g.3590.peg.1342, g.3590.peg.1472, g.3590.peg.358, g.3590.peg.176